292.416 (emmamglass/ProbioticsAndWomensHealth): C5-Branched dibasic acid metabolism
Organism: Burkholderia cepacia
5 reactions and 15 genes.
The model file names no subsystems; reactions are grouped by the subsystem or pathway that their identifiers have in BiGG, VMH, KEGG or MetaCyc, so a group may be only a fragment of its pathway.
Identifiers like frp:AX769_07395 are KEGG genes, often of other species, which seem to stand in for this genome's matching genes.

- cis-Aconitate + H+ -> Itaconate + CO2 in the cytosol. cis-Aconitate carboxy-lyase (EC 4.1.1.6), encoded by frp:AX769_07395.
- Succinyl-CoA + Itaconate <-> Succinate + Itaconyl-CoA in the cytosol. Succinyl-CoA:citramalate CoA-transferase (EC 2.8.3.20, 2.8.3.7), encoded by reu:Reut_B3541 or sti:Sthe_1793 or paut:Pdca_66680 or shy:SHJG_3170 or mon:G8E03_07200 or svu:B1H20_05555 or bxb:DR64_4916.
- S-Citramalate + Succinyl-CoA <-> Succinate + L-Citramalyl-CoA in the cytosol. Succinyl-CoA:citramalate CoA-transferase (EC 2.8.3.7), encoded by reu:Reut_B3541 or sti:Sthe_1793 or rrs:RoseRS_4175 or paut:Pdca_66680 or shy:SHJG_3170 or rca:Rcas_0910 or rrs:RoseRS_4176 or mon:G8E03_07200 or cag:Cagg_1331 or svu:B1H20_05555 or bxb:DR64_4916.
- L-Citramalyl-CoA <-> Itaconyl-CoA + H2O in the cytosol. (3S)-Citramalyl-Coa Hydro-Lyase (Itaconyl-Coa-Forming) (EC 4.2.1.56), encoded by cbc:CbuK_0564.
- ATP + CoA + Itaconate <-> ADP + Phosphate + Itaconyl-CoA in the cytosol. Itaconate--CoA ligase (ADP-forming) (EC 6.2.1.5), encoded by bam:Bamb_2696 or bur:Bcep18194_A5975.